purine deoxyribonucleosides degradation I in an organism or community that the file does not name
Subsystem of output_orthofinder_from_sf301 (PaulineGHG/aucomana), a genome-scale metabolic model of an organism or community that the file does not name. It holds 4 reactions and 2 genes.

reaction | equation | compartment | EC | gene rule | PMID
ADDALT-RXN: adenosine deaminase | H+ + H2O + 2'-deoxyadenosine → ammonium + 2'-deoxyinosine | cytosol | - | ECIAI1_1674 | -
DEOXYINOPHOSPHOR-RXN: purine-nucleoside phosphorylase | 2'-deoxyinosine + phosphate ⇌ hypoxanthine + 2-deoxy-α-D-ribose 1-phosphate | cytosol | - | ECIAI1_4607 | -
DEOXYADENPHOSPHOR-RXN: purine-nucleoside phosphorylase | 2'-deoxyadenosine + phosphate ⇌ adenine + 2-deoxy-α-D-ribose 1-phosphate | cytosol | - | ECIAI1_4607 | -
DEOXYGUANPHOSPHOR-RXN: purine-nucleoside phosphorylase | 2'-deoxyguanosine + phosphate ⇌ guanine + 2-deoxy-α-D-ribose 1-phosphate | cytosol | - | ECIAI1_4607 | -